One subsystem of Path2Models BMID000000140793, a genome-scale metabolic model of Methylibium petroleiphilum (strain PM1): 14 reactions and 20 genes.
The model assigns no subsystems; reactions are grouped by the KEGG pathway of their KEGG reaction, so a group may be only a fragment of its pathway. Arrows are two-way because the pipeline did not curate directions.

1. UDP-N-acetylmuramoyl-L-alanyl-D-glutamyl-meso-2,6-diaminoheptanedioate:D-alanyl-D-alanine ligase(ADP-forming), EC 6.3.2.10, 6.3.2.15
   H(+) + UDP-N-acetylmuramoyl-L-alanyl-D-glutamyl-6-carboxy-L-lysyl-D-alanyl-D-alanine + ADP + phosphate ⇌ UDP-N-acetylmuramoyl-L-alanyl-D-gamma-glutamyl-meso-2,6-diaminoheptanedioate(4-) + ATP + D-alanyl-D-alanine  (intracellular)
   Genes: Mpe_A0458 or MetaCyc_GHBE_464_MONOMER

2. D-alanine:D-alanine ligase (ADP-forming), EC 6.3.2.4
   H(+) + D-alanyl-D-alanine + ADP + phosphate ⇌ 2 D-alanine zwitterion + ATP  (intracellular)
   Genes: Mpe_A0464 or MetaCyc_GHBE_470_MONOMER

3. UDP-N-acetylmuramoyl-L-alanyl-D-glutamyl-L-lysine:alanyl-D-alanine ligase (ADP-forming), EC 6.3.2.10
   H(+) + ADP + UDP-N-acetyl-alpha-D-muramoyl-L-alanyl-gamma-D-glutamyl-L-lysyl-D-alanyl-D-alanine + phosphate ⇌ ATP + D-alanyl-D-alanine + UDP-N-acetylmuramoyl-L-alanyl-D-gamma-glutamyl-L-lysine(3-)  (intracellular)
   Genes: Mpe_A0458

4. UDP-N-acetylmuramoyl-L-alanyl-D-glutamate:(L)-meso-2,6-diaminoheptanedioate gamma-ligase (ADP-forming), EC 6.3.2.13
   H(+) + UDP-N-acetylmuramoyl-L-alanyl-D-gamma-glutamyl-meso-2,6-diaminoheptanedioate(4-) + ADP + phosphate ⇌ ATP + meso-2,6-diaminopimelic acid dizwitterion + UDP-N-acetylmuramoyl-L-alanyl-D-glutamate(4-)  (intracellular)
   Genes: Mpe_A0457 or MetaCyc_GHBE_463_MONOMER

5. UDP-N-acetylmuramoyl-L-alanine:D-glutamate ligase(ADP-forming), EC 6.3.2.9
   H(+) + ADP + phosphate + UDP-N-acetylmuramoyl-L-alanyl-D-glutamate(4-) ⇌ UDP-N-acetylmuramoyl-L-alaninate(3-) + ATP + D-glutamate  (intracellular)
   Genes: Mpe_A0460 or MetaCyc_GHBE_466_MONOMER

6. UDP-N-acetylmuramate:L-alanine ligase (ADP-forming), EC 6.3.2.8
   H(+) + UDP-N-acetylmuramoyl-L-alaninate(3-) + ADP + phosphate ⇌ ATP + L-alanine zwitterion + UDP-N-acetyl-alpha-D-muramate  (intracellular)
   Genes: Mpe_A0463 or MetaCyc_GHBE_469_MONOMER

7. UDP-N-acetylmuramate:NADP+ oxidoreductase, EC 1.1.1.158
   H(+) + NADH(2-) + UDP-N-acetyl-3-O-(1-carboxylatovinyl)-alpha-D-glucosamine ⇌ UDP-N-acetyl-alpha-D-muramate + NAD(+)  (intracellular)
   Genes: Mpe_A3038

8. UDP-N-acetylmuramate:NADP+ oxidoreductase, EC 1.1.1.158
   H(+) + UDP-N-acetyl-3-O-(1-carboxylatovinyl)-alpha-D-glucosamine + NADPH ⇌ NADP(+) + UDP-N-acetyl-alpha-D-muramate  (intracellular)
   Genes: Mpe_A3038 or MetaCyc_GHBE_3075_MONOMER

9. undecaprenyl-diphosphate phosphohydrolase, EC 3.6.1.27
   H2O + Undecaprenyl diphosphate ⇌ H(+) + ditrans,octacis-undecaprenyl phosphate + phosphate  (intracellular)
   Genes: Mpe_A1046 or MetaCyc_GHBE_1055_MONOMER

10. UDPMurAc(oyl-L-Ala-D-gamma-Glu-L-Lys-D-Ala-D-Ala):undecaprenyl-phosphate phospho-N-acetylmuramoyl-pentapeptide-transferase, EC 2.7.8.13
   undecaprenyldiphosphonato-N-acetylmuramoyl-L-alanyl-D-gamma-glutamyl-L-lysyl-D-alanyl-D-alanine + UMP(2-) ⇌ UDP-N-acetyl-alpha-D-muramoyl-L-alanyl-gamma-D-glutamyl-L-lysyl-D-alanyl-D-alanine + ditrans,octacis-undecaprenyl phosphate  (intracellular)
   Genes: Mpe_A0459

11. UDP-N-acetylmuramoyl-L-alanyl-gamma-D-glutamyl-meso-2,6-diaminopimeloyl-D-alanyl-D-alanine:undecaprenyl-phosphate phospho-N-acetylmuramoyl-pentapeptide-transferase, EC 2.7.8.13
   UDP-N-acetylmuramoyl-L-alanyl-D-glutamyl-6-carboxy-L-lysyl-D-alanyl-D-alanine + ditrans,octacis-undecaprenyl phosphate ⇌ N-acetylmuramoyl-L-alanyl-D-glutamyl-meso-2,6-diaminopimelyl-D-alanyl-D-alanine-diphosphoundecaprenol + UMP(2-)  (intracellular)
   Genes: Mpe_A0459 or MetaCyc_GHBE_465_MONOMER

12. UDP-N-acetyl-D-glucosamine:undecaprenyl-diphospho-N-acetylmuramoyl-L-alanyl-gamma-D-glutamyl-meso-2,6-diaminopimeloyl-D-alanyl-D-alanine 4-beta-N-acetylglucosaminlytransferase, EC 2.4.1.227
   H(+) + N-acetylmuramoyl-L-alanyl-D-glutamyl-meso-2,6-diaminopimelyl-D-alanyl-D-alanine-diphosphoundecaprenyl-N-acetylglucosamine + UDP ⇌ N-acetylmuramoyl-L-alanyl-D-glutamyl-meso-2,6-diaminopimelyl-D-alanyl-D-alanine-diphosphoundecaprenol + UDP-N-acetyl-alpha-D-glucosamine(2-)  (intracellular)
   Genes: Mpe_A0462 or MetaCyc_GHBE_468_MONOMER

13. Phosphoenolpyruvate:UDP-N-acetyl-D-glucosamine 1-carboxyvinyl-transferase, EC 2.5.1.7
   UDP-N-acetyl-alpha-D-glucosamine(2-) + phosphoenolpyruvate ⇌ UDP-N-acetyl-3-O-(1-carboxylatovinyl)-alpha-D-glucosamine + phosphate  (intracellular)
   Genes: Mpe_A0829 or MetaCyc_GHBE_837_MONOMER

14. UDP-N-acetyl-D-glucosamine:N-acetyl-alpha-D-muramyl(oyl-L-Ala-gamma-D-Glu-L-Lys-D-Ala-D-Ala)-diphosphoundecaprenol 4-beta-N-acetylglucosaminlytransferase, EC 2.4.1.227
   H(+) + undecaprenyldiphosphonato-N-acetyl-(N-acetylglucosaminyl)muramoyl-L-alanyl-gamma-D-glutamyl-L-lysyl-D-alanyl-D-alanine + UDP ⇌ undecaprenyldiphosphonato-N-acetylmuramoyl-L-alanyl-D-gamma-glutamyl-L-lysyl-D-alanyl-D-alanine + UDP-N-acetyl-alpha-D-glucosamine(2-)  (intracellular)
   Genes: Mpe_A0462 or MetaCyc_GHBE_468_MONOMER

Subsystem: Peptidoglycan biosynthesis